Pathway: Biosynthesis of cofactors - Citrobacter pasteurii (part 1 of 2)
KEGG pathway cpar01240
Organism: Citrobacter pasteurii (Prokaryotes > Bacteria > Enterobacteria > Citrobacter)
The steps and any description are KEGG's general ones. This genome's genes are matched to them by orthology.
Class: Pathway map

Heme biosynthesis, plants and bacteria, glutamate => heme (module M00121, complete in this genome)
(1) L-Glutamate => L-Glutamyl-tRNA(Glu). tRNA(Glu) + L-Glutamate + ATP <=> L-Glutamyl-tRNA(Glu) + Diphosphate + AMP (R05578, EC 6.1.1.17). Catalysed by glutamyl-tRNA synthetase: CUC49_12370.
(2) L-Glutamyl-tRNA(Glu) => (S)-4-Amino-5-oxopentanoate. L-Glutamyl-tRNA(Glu) + NADPH + H+ <=> (S)-4-Amino-5-oxopentanoate + tRNA(Glu) + NADP+ (R04109, EC 1.2.1.70). Catalysed by glutamyl-tRNA reductase: CUC49_09185.
(3) (S)-4-Amino-5-oxopentanoate => 5-Aminolevulinate. 5-Aminolevulinate <=> (S)-4-Amino-5-oxopentanoate (R02272, EC 5.4.3.8). Catalysed by glutamate-1-semialdehyde 2,1-aminomutase: hemL (CUC49_00755).
(4) 5-Aminolevulinate => Porphobilinogen. 2 5-Aminolevulinate <=> Porphobilinogen + 2 H2O (R00036, EC 4.2.1.24). Catalysed by porphobilinogen synthase: CUC49_01570.
(5) Porphobilinogen => Hydroxymethylbilane. 4 Porphobilinogen + H2O <=> Hydroxymethylbilane + 4 Ammonia (R00084, EC 2.5.1.61). Catalysed by hydroxymethylbilane synthase: CUC49_19625.
(6) Hydroxymethylbilane => Uroporphyrinogen III. Hydroxymethylbilane <=> Uroporphyrinogen III + H2O (R03165, EC 4.2.1.75). Catalysed by uroporphyrinogen-III synthase: CUC49_19620.
(7) Uroporphyrinogen III => Coproporphyrinogen III. Uroporphyrinogen III <=> Coproporphyrinogen III + 4 CO2 (R03197, EC 4.1.1.37). Catalysed by uroporphyrinogen decarboxylase: CUC49_20630.
(8) Coproporphyrinogen III => Protoporphyrinogen IX. Coproporphyrinogen III + Oxygen <=> Protoporphyrinogen IX + 2 CO2 + 2 H2O (R03220, EC 1.3.3.3). Catalysed by coproporphyrinogen III oxidase: CUC49_12540. Alternatively: Coproporphyrinogen III + 2 S-Adenosyl-L-methionine <=> Protoporphyrinogen IX + 2 CO2 + 2 L-Methionine + 2 5'-Deoxyadenosine (R06895, EC 1.3.98.3). Catalysed by oxygen-independent coproporphyrinogen III oxidase: hemN (CUC49_19905).
(9) Protoporphyrinogen IX => Protoporphyrin. Protoporphyrinogen IX + 3 Quinone <=> Protoporphyrin + 3 Hydroquinone (R09489, EC 1.3.5.3). Catalysed by menaquinone-dependent protoporphyrinogen oxidase: CUC49_19830.
(10) Protoporphyrin => Heme. Protoporphyrin + Fe2+ <=> Heme + 2 H+ (R00310, EC 4.98.1.1). Catalysed by protoporphyrin/coproporphyrin ferrochelatase: CUC49_02195.

Cobalamin biosynthesis, cobyrinate a,c-diamide => cobalamin (module M00122, complete in this genome)
(1) Cob(II)yrinate a,c diamide => Adenosyl cobyrinate a,c diamide. 2 ATP + 2 Cob(II)yrinate a,c diamide + [Reduced NADPH---hemoprotein reductase] <=> 2 Triphosphate + 2 Adenosyl cobyrinate a,c diamide + [Oxidized NADPH---hemoprotein reductase] (R12184, EC 2.5.1.17). Catalysed by cob(I)alamin adenosyltransferase: CUC49_15980; cob(I)alamin adenosyltransferase: cobO (CUC49_03370), cobO (CUC49_08880).
(2) Adenosyl cobyrinate a,c diamide => Adenosyl cobyrinate hexaamide. Adenosyl cobyrinate a,c diamide + 4 L-Glutamine + 4 ATP + 4 H2O <=> Adenosyl cobyrinate hexaamide + 4 L-Glutamate + 4 Orthophosphate + 4 ADP (R05225, EC 6.3.5.10). Catalysed by adenosylcobyric acid synthase: CUC49_05530.
(3) Adenosyl cobyrinate hexaamide => Adenosyl cobinamide. ATP + Adenosyl cobyrinate hexaamide + (R)-1-Aminopropan-2-ol <=> ADP + Orthophosphate + Adenosyl cobinamide (R07302, EC 6.3.1.10). Catalysed by adenosylcobinamide-phosphate synthase: CUC49_05455.
(4) Adenosyl cobinamide => Adenosyl cobinamide phosphate. Adenosyl cobinamide + ATP <=> Adenosyl cobinamide phosphate + ADP (R05221, EC 2.7.1.156). Catalysed by adenosylcobinamide kinase / adenosylcobinamide-phosphate guanylyltransferase: CUC49_05535. Alternatively: Adenosyl cobinamide + GTP <=> Adenosyl cobinamide phosphate + GDP (R06558, EC 2.7.1.156). Catalysed by adenosylcobinamide kinase / adenosylcobinamide-phosphate guanylyltransferase: CUC49_05535.
  Alternative to steps 3-4: Adenosyl cobyrinate hexaamide => Adenosyl cobinamide phosphate. Adenosyl cobyrinate hexaamide + D-1-Aminopropan-2-ol O-phosphate + ATP <=> Adenosyl cobinamide phosphate + ADP + Orthophosphate (R06529, EC 6.3.1.10). Catalysed by adenosylcobinamide-phosphate synthase: CUC49_05455.
(5) Adenosyl cobinamide phosphate => Adenosine-GDP-cobinamide. Adenosyl cobinamide phosphate + GTP <=> Adenosine-GDP-cobinamide + Diphosphate (R05222, EC 2.7.7.62). Catalysed by adenosylcobinamide kinase / adenosylcobinamide-phosphate guanylyltransferase: CUC49_05535.
(6) New starting compound: Dimethylbenzimidazole => N1-(5-Phospho-alpha-D-ribosyl)-5,6-dimethylbenzimidazole. Nicotinate D-ribonucleotide + Dimethylbenzimidazole <=> Nicotinate + N1-(5-Phospho-alpha-D-ribosyl)-5,6-dimethylbenzimidazole + H+ (R04148, EC 2.4.2.21). Catalysed by nicotinate-nucleotide--dimethylbenzimidazole phosphoribosyltransferase: cobT (CUC49_05545).
(7) N1-(5-Phospho-alpha-D-ribosyl)-5,6-dimethylbenzimidazole => alpha-Ribazole. N1-(5-Phospho-alpha-D-ribosyl)-5,6-dimethylbenzimidazole + H2O <=> alpha-Ribazole + Orthophosphate (R04594, EC 3.1.3.73). Catalysed by alpha-ribazole phosphatase: CUC49_02975.
(8) Adenosine-GDP-cobinamide + alpha-Ribazole => Cobamide coenzyme. Cobamide coenzyme + GMP <=> Adenosine-GDP-cobinamide + alpha-Ribazole (R05223, EC 2.7.8.26). Catalysed by adenosylcobinamide-GDP ribazoletransferase: CUC49_05540.

Pimeloyl-ACP biosynthesis, BioC-BioH pathway, malonyl-ACP => pimeloyl-ACP (module M00572, complete in this genome)
(1) Malonyl-[acyl-carrier protein] => Malonyl-[acp] methyl ester. S-Adenosyl-L-methionine + Malonyl-[acyl-carrier protein] <=> S-Adenosyl-L-homocysteine + Malonyl-[acp] methyl ester (R09543, EC 2.1.1.197). Catalysed by malonyl-CoA O-methyltransferase: CUC49_03675.
(2) Malonyl-[acp] methyl ester => 3-Ketoglutaryl-[acp] methyl ester. Malonyl-[acp] methyl ester + Malonyl-[acyl-carrier protein] <=> 3-Ketoglutaryl-[acp] methyl ester + CO2 + Acyl-carrier protein (R10115, EC 2.3.1.179, 2.3.1.41). Catalysed by 3-oxoacyl-[acyl-carrier-protein] synthase I: CUC49_12135, CUC49_17960; 3-oxoacyl-[acyl-carrier-protein] synthase II: CUC49_10695, CUC49_17975.
(3) 3-Ketoglutaryl-[acp] methyl ester => 3-Hydroxyglutaryl-[acp] methyl ester. 3-Ketoglutaryl-[acp] methyl ester + NADPH + H+ <=> 3-Hydroxyglutaryl-[acp] methyl ester + NADP+ (R10116, EC 1.1.1.100). Catalysed by 3-oxoacyl-[acyl-carrier protein] reductase: CUC49_10705, CUC49_17970.
(4) 3-Hydroxyglutaryl-[acp] methyl ester => Enoylglutaryl-[acp] methyl ester. 3-Hydroxyglutaryl-[acp] methyl ester <=> Enoylglutaryl-[acp] methyl ester + H2O (R10117, EC 4.2.1.59). Catalysed by 3-hydroxyacyl-[acyl-carrier-protein] dehydratase: fabZ (CUC49_00895).
(5) Enoylglutaryl-[acp] methyl ester => Glutaryl-[acp] methyl ester. Enoylglutaryl-[acp] methyl ester + NADPH + H+ <=> Glutaryl-[acp] methyl ester + NADP+ (R10118, EC 1.3.1.10). Catalysed by enoyl-[acyl-carrier protein] reductase I: CUC49_08775.
(6) Glutaryl-[acp] methyl ester => 3-Ketopimeloyl-[acp] methyl ester. Glutaryl-[acp] methyl ester + Malonyl-[acyl-carrier protein] <=> 3-Ketopimeloyl-[acp] methyl ester + CO2 + Acyl-carrier protein (R10119, EC 2.3.1.179, 2.3.1.41). Catalysed by 3-oxoacyl-[acyl-carrier-protein] synthase I: CUC49_12135, CUC49_17960; 3-oxoacyl-[acyl-carrier-protein] synthase II: CUC49_10695, CUC49_17975.
(7) 3-Ketopimeloyl-[acp] methyl ester => 3-Hydroxypimeloyl-[acp] methyl ester. 3-Ketopimeloyl-[acp] methyl ester + NADPH + H+ <=> 3-Hydroxypimeloyl-[acp] methyl ester + NADP+ (R10120, EC 1.1.1.100). Catalysed by 3-oxoacyl-[acyl-carrier protein] reductase: CUC49_10705, CUC49_17970.
(8) 3-Hydroxypimeloyl-[acp] methyl ester => Enoylpimeloyl-[acp] methyl ester. 3-Hydroxypimeloyl-[acp] methyl ester <=> Enoylpimeloyl-[acp] methyl ester + H2O (R10121, EC 4.2.1.59). Catalysed by 3-hydroxyacyl-[acyl-carrier-protein] dehydratase: fabZ.
(9) Enoylpimeloyl-[acp] methyl ester => Pimeloyl-[acyl-carrier protein] methyl ester. Enoylpimeloyl-[acp] methyl ester + NADPH + H+ <=> Pimeloyl-[acyl-carrier protein] methyl ester + NADP+ (R10122, EC 1.3.1.10). Catalysed by enoyl-[acyl-carrier protein] reductase I: CUC49_08775.
(10) Pimeloyl-[acyl-carrier protein] methyl ester => Pimeloyl-[acyl-carrier protein]. Pimeloyl-[acyl-carrier protein] methyl ester + H2O <=> Pimeloyl-[acyl-carrier protein] + Methanol (R09725, EC 3.1.1.85). Catalysed by pimeloyl-[acyl-carrier protein] methyl ester esterase: CUC49_17595.

Riboflavin biosynthesis, plants and bacteria, GTP => riboflavin/FMN/FAD (module M00125, complete in this genome)
(1) GTP => 2,5-Diamino-6-(5-phospho-D-ribosylamino)pyrimidin-4(3H)-one. GTP + 4 H2O <=> Formate + 2,5-Diamino-6-(5-phospho-D-ribosylamino)pyrimidin-4(3H)-one + 2 Orthophosphate (R00425, EC 3.5.4.25). Catalysed by GTP cyclohydrolase II: ribA (CUC49_08840).
(2) 2,5-Diamino-6-(5-phospho-D-ribosylamino)pyrimidin-4(3H)-one => 5-Amino-6-(5'-phosphoribosylamino)uracil. 2,5-Diamino-6-(5-phospho-D-ribosylamino)pyrimidin-4(3H)-one + H2O <=> 5-Amino-6-(5'-phosphoribosylamino)uracil + Ammonia (R03459, EC 3.5.4.26). Catalysed by diaminohydroxyphosphoribosylaminopyrimidine deaminase / 5-amino-6-(5-phosphoribosylamino)uracil reductase: ribD (CUC49_01810).
(3) 5-Amino-6-(5'-phosphoribosylamino)uracil => 5-Amino-6-(5'-phospho-D-ribitylamino)uracil. 5-Amino-6-(5'-phospho-D-ribitylamino)uracil + NADP+ <=> 5-Amino-6-(5'-phosphoribosylamino)uracil + NADPH + H+ (R03458, EC 1.1.1.193). Catalysed by diaminohydroxyphosphoribosylaminopyrimidine deaminase / 5-amino-6-(5-phosphoribosylamino)uracil reductase: ribD.
(4) 5-Amino-6-(5'-phospho-D-ribitylamino)uracil => 5-Amino-6-(1-D-ribitylamino)uracil. 5-Amino-6-(5'-phospho-D-ribitylamino)uracil + H2O <=> 5-Amino-6-(1-D-ribitylamino)uracil + Orthophosphate (R07280, EC 3.1.3.104). Catalysed by FMN hydrolase / 5-amino-6-(5-phospho-D-ribitylamino)uracil phosphatase: CUC49_04030; FMN hydrolase / 5-amino-6-(5-phospho-D-ribitylamino)uracil phosphatase: CUC49_19660.
(5) New starting compound: D-Ribulose 5-phosphate => L-3,4-Dihydroxybutan-2-one 4-phosphate. D-Ribulose 5-phosphate <=> L-3,4-Dihydroxybutan-2-one 4-phosphate + Formate (R07281, EC 4.1.99.12). Catalysed by 3,4-dihydroxy 2-butanone 4-phosphate synthase: ribB (CUC49_15745).
(6) 5-Amino-6-(1-D-ribitylamino)uracil + L-3,4-Dihydroxybutan-2-one 4-phosphate => 6,7-Dimethyl-8-(D-ribityl)lumazine. 5-Amino-6-(1-D-ribitylamino)uracil + L-3,4-Dihydroxybutan-2-one 4-phosphate <=> 6,7-Dimethyl-8-(D-ribityl)lumazine + 2 H2O + Orthophosphate (R04457, EC 2.5.1.78). Catalysed by 6,7-dimethyl-8-ribityllumazine synthase: CUC49_01815.
(7) 6,7-Dimethyl-8-(D-ribityl)lumazine => Riboflavin. 2 6,7-Dimethyl-8-(D-ribityl)lumazine <=> Riboflavin + 5-Amino-6-(1-D-ribitylamino)uracil (R00066, EC 2.5.1.9). Catalysed by riboflavin synthase: CUC49_07150.
(8) Riboflavin => FMN. ATP + Riboflavin <=> ADP + FMN (R00549, EC 2.7.1.26). Catalysed by riboflavin kinase / FMN adenylyltransferase: CUC49_00120.
(9) FMN => FAD. ATP + FMN <=> Diphosphate + FAD (R00161, EC 2.7.7.2). Catalysed by riboflavin kinase / FMN adenylyltransferase: CUC49_00120.

Menaquinone biosynthesis, chorismate (+ polyprenyl-PP) => menaquinol (module M00116, complete in this genome)
(1) Chorismate <=> Isochorismate (R01717, EC 5.4.4.2). Catalysed by menaquinone-specific isochorismate synthase: CUC49_11850.
(2) Isochorismate => 2-Succinyl-5-enolpyruvyl-6-hydroxy-3-cyclohexene-1-carboxylate. Isochorismate + 2-Oxoglutarate <=> 2-Succinyl-5-enolpyruvyl-6-hydroxy-3-cyclohexene-1-carboxylate + CO2 (R08165, EC 2.2.1.9). Catalysed by 2-succinyl-5-enolpyruvyl-6-hydroxy-3-cyclohexene-1-carboxylate synthase: CUC49_11845.
(3) 2-Succinyl-5-enolpyruvyl-6-hydroxy-3-cyclohexene-1-carboxylate => (1R,6R)-6-Hydroxy-2-succinylcyclohexa-2,4-diene-1-carboxylate. 2-Succinyl-5-enolpyruvyl-6-hydroxy-3-cyclohexene-1-carboxylate <=> (1R,6R)-6-Hydroxy-2-succinylcyclohexa-2,4-diene-1-carboxylate + Pyruvate (R08166, EC 4.2.99.20). Catalysed by 2-succinyl-6-hydroxy-2,4-cyclohexadiene-1-carboxylate synthase: CUC49_11840.
(4) (1R,6R)-6-Hydroxy-2-succinylcyclohexa-2,4-diene-1-carboxylate => 2-Succinylbenzoate. 2-Succinylbenzoate + H2O <=> (1R,6R)-6-Hydroxy-2-succinylcyclohexa-2,4-diene-1-carboxylate (R04031, EC 4.2.1.113). Catalysed by o-succinylbenzoate synthase: CUC49_11830.
(5) 2-Succinylbenzoate => 2-Succinylbenzoyl-CoA. ATP + 2-Succinylbenzoate + CoA <=> AMP + Diphosphate + 2-Succinylbenzoyl-CoA (R04030, EC 6.2.1.26). Catalysed by o-succinylbenzoate---CoA ligase: CUC49_11825.
(6) 2-Succinylbenzoyl-CoA => 1,4-Dihydroxy-2-naphthoyl-CoA. 2-Succinylbenzoyl-CoA <=> 1,4-Dihydroxy-2-naphthoyl-CoA + H2O (R07263, EC 4.1.3.36). Catalysed by naphthoate synthase: CUC49_11835.
(7) 1,4-Dihydroxy-2-naphthoyl-CoA => 1,4-Dihydroxy-2-naphthoate. 1,4-Dihydroxy-2-naphthoyl-CoA + H2O <=> 1,4-Dihydroxy-2-naphthoate + CoA (R07262, EC 3.1.2.28). Catalysed by 1,4-dihydroxy-2-naphthoyl-CoA hydrolase: CUC49_06640.
(8) 1,4-Dihydroxy-2-naphthoate + all-trans-Polyprenyl diphosphate => Demethylmenaquinol. all-trans-Polyprenyl diphosphate + 1,4-Dihydroxy-2-naphthoate <=> Demethylmenaquinol + Diphosphate + CO2 (R10757, EC 2.5.1.74). Catalysed by 1,4-dihydroxy-2-naphthoate polyprenyltransferase: CUC49_20280.
(9) Demethylmenaquinol => Menaquinol. Demethylmenaquinol + S-Adenosyl-L-methionine <=> Menaquinol + S-Adenosyl-L-homocysteine (R09736, EC 2.1.1.163). Catalysed by demethylmenaquinone methyltransferase / 2-methoxy-6-polyprenyl-1,4-benzoquinol methylase: CUC49_19745.

Ubiquinone biosynthesis, prokaryotes, chorismate (+ polyprenyl-PP) => ubiquinol (module M00117, complete in this genome)
(1) Chorismate <=> 4-Hydroxybenzoate. 4-Hydroxybenzoate + Pyruvate <=> Chorismate (R01302, EC 4.1.3.40). Catalysed by chorismate lyase: CUC49_20920.
(2) 4-Hydroxybenzoate + all-trans-Polyprenyl diphosphate => 4-Hydroxy-3-polyprenylbenzoate. all-trans-Polyprenyl diphosphate + 4-Hydroxybenzoate <=> 4-Hydroxy-3-polyprenylbenzoate + Diphosphate (R05000, EC 2.5.1.39). Catalysed by 4-hydroxybenzoate polyprenyltransferase: ubiA (CUC49_20925).
(3) 4-Hydroxy-3-polyprenylbenzoate => 2-Polyprenylphenol. 2-Polyprenylphenol + CO2 <=> 4-Hydroxy-3-polyprenylbenzoate (R04985, EC 4.1.1.98). Catalysed by 4-hydroxy-3-polyprenylbenzoate decarboxylase: CUC49_19785; flavin prenyltransferase: CUC49_12050, CUC49_14165.
(4) 2-Polyprenylphenol => 2-Polyprenyl-6-hydroxyphenol. 2-Polyprenylphenol + NADPH + H+ + Oxygen <=> 2-Polyprenyl-6-hydroxyphenol + NADP+ + H2O (R08768, EC 1.14.13.240). Catalysed by 2-polyprenylphenol 6-hydroxylase: CUC49_14920.
(5) 2-Polyprenyl-6-hydroxyphenol => 2-Polyprenyl-6-methoxyphenol. 2-Polyprenyl-6-hydroxyphenol + S-Adenosyl-L-methionine <=> 2-Polyprenyl-6-methoxyphenol + S-Adenosyl-L-homocysteine (R08769, EC 2.1.1.222). Catalysed by 2-polyprenyl-6-hydroxyphenyl methylase / 3-demethylubiquinone-9 3-methyltransferase: CUC49_11710.
(6) 2-Polyprenyl-6-methoxyphenol => 2-Methoxy-6-all-trans-polyprenyl-1,4-benzoquinol. 2-Polyprenyl-6-methoxyphenol + Oxygen <=> 2-Methoxy-6-all-trans-polyprenyl-1,4-benzoquinol + H2O (R12658, EC 1.14.13.-). Catalysed by 2-octaprenyl-6-methoxyphenol hydroxylase: CUC49_14925.
(7) 2-Methoxy-6-all-trans-polyprenyl-1,4-benzoquinol => 5-Methoxy-2-methyl-3-(all-trans-polyprenyl)benzene-1,4-diol. S-Adenosyl-L-methionine + 2-Methoxy-6-all-trans-polyprenyl-1,4-benzoquinol <=> S-Adenosyl-L-homocysteine + 5-Methoxy-2-methyl-3-(all-trans-polyprenyl)benzene-1,4-diol (R09737, EC 2.1.1.201). Catalysed by demethylmenaquinone methyltransferase / 2-methoxy-6-polyprenyl-1,4-benzoquinol methylase: CUC49_19745.
(8) 5-Methoxy-2-methyl-3-(all-trans-polyprenyl)benzene-1,4-diol => 3-Demethylubiquinol. 5-Methoxy-2-methyl-3-(all-trans-polyprenyl)benzene-1,4-diol + Reduced acceptor + Oxygen <=> 3-Demethylubiquinol + Acceptor + H2O (R12067, EC 1.14.99.60). Catalysed by 3-demethoxyubiquinol 3-hydroxylase: ubiF (CUC49_03065).
(9) 3-Demethylubiquinol => Ubiquinol. S-Adenosyl-L-methionine + 3-Demethylubiquinol <=> S-Adenosyl-L-homocysteine + Ubiquinol (R12657, EC 2.1.1.64). Catalysed by 2-polyprenyl-6-hydroxyphenyl methylase / 3-demethylubiquinone-9 3-methyltransferase: CUC49_11710.

Tetrahydrofolate biosynthesis, GTP => THF (module M00126, complete in this genome)
(1) GTP => Formamidopyrimidine nucleoside triphosphate. GTP + H2O <=> Formamidopyrimidine nucleoside triphosphate (R00428, EC 3.5.4.16). Catalysed by GTP cyclohydrolase IA: CUC49_11260.
(2) Formamidopyrimidine nucleoside triphosphate => 2,5-Diaminopyrimidine nucleoside triphosphate. Formamidopyrimidine nucleoside triphosphate + H2O <=> 2,5-Diaminopyrimidine nucleoside triphosphate + Formate (R05046, EC 3.5.4.16). Catalysed by GTP cyclohydrolase IA: CUC49_11260.
(3) 2,5-Diaminopyrimidine nucleoside triphosphate <=> 2,5-Diamino-6-(5'-triphosphoryl-3',4'-trihydroxy-2'-oxopentyl)-amino-4-oxopyrimidine (R05048, EC 3.5.4.16). Catalysed by GTP cyclohydrolase IA: CUC49_11260.
(4) 2,5-Diamino-6-(5'-triphosphoryl-3',4'-trihydroxy-2'-oxopentyl)-amino-4-oxopyrimidine => 7,8-Dihydroneopterin 3'-triphosphate. 7,8-Dihydroneopterin 3'-triphosphate + H2O <=> 2,5-Diamino-6-(5'-triphosphoryl-3',4'-trihydroxy-2'-oxopentyl)-amino-4-oxopyrimidine (R04639, EC 3.5.4.16). Catalysed by GTP cyclohydrolase IA: CUC49_11260.
(5) 7,8-Dihydroneopterin 3'-triphosphate => Dihydroneopterin phosphate. 7,8-Dihydroneopterin 3'-triphosphate + H2O <=> Dihydroneopterin phosphate + Diphosphate (R04638, EC 3.6.1.67). Catalysed by dihydroneopterin triphosphate diphosphatase: CUC49_09850.
(6) Dihydroneopterin phosphate => 7,8-Dihydroneopterin. Reaction R04621. No gene is listed for this step.
  Alternative to steps 5-6: 7,8-Dihydroneopterin 3'-triphosphate => 7,8-Dihydroneopterin. 7,8-Dihydroneopterin 3'-triphosphate + 3 H2O <=> 7,8-Dihydroneopterin + 3 Orthophosphate (R04620, EC 3.1.3.1). Catalysed by alkaline phosphatase: CUC49_01625.
(7) 7,8-Dihydroneopterin => 6-(Hydroxymethyl)-7,8-dihydropterin. 7,8-Dihydroneopterin <=> Glycolaldehyde + 6-(Hydroxymethyl)-7,8-dihydropterin (R03504, EC 4.1.2.25). Catalysed by 7,8-dihydroneopterin aldolase/epimerase/oxygenase: folB (CUC49_15805).
(8) 6-(Hydroxymethyl)-7,8-dihydropterin => 6-Hydroxymethyl-7,8-dihydropterin diphosphate. ATP + 6-(Hydroxymethyl)-7,8-dihydropterin <=> AMP + 6-Hydroxymethyl-7,8-dihydropterin diphosphate (R03503, EC 2.7.6.3). Catalysed by 2-amino-4-hydroxy-6-hydroxymethyldihydropteridine diphosphokinase: CUC49_00675.
(9) From the product of step 7: 6-(Hydroxymethyl)-7,8-dihydropterin => Dihydropteroate. 6-(Hydroxymethyl)-7,8-dihydropterin + 4-Aminobenzoate <=> Dihydropteroate + H2O (R03066, EC 2.5.1.15). Catalysed by dihydropteroate synthase: CUC49_16535.
(10) From the product of step 8: 6-Hydroxymethyl-7,8-dihydropterin diphosphate => Dihydropteroate. 6-Hydroxymethyl-7,8-dihydropterin diphosphate + 4-Aminobenzoate <=> Diphosphate + Dihydropteroate (R03067, EC 2.5.1.15). Catalysed by dihydropteroate synthase: CUC49_16535.
(11) Dihydropteroate => Dihydrofolate. ATP + Dihydropteroate + L-Glutamate <=> ADP + Orthophosphate + Dihydrofolate (R02237, EC 6.3.2.12, 6.3.2.17). Catalysed by dihydrofolate synthase / folylpolyglutamate synthase: CUC49_12070.
(12) Dihydrofolate <=> Tetrahydrofolate. Tetrahydrofolate + NAD+ <=> Dihydrofolate + NADH + H+ (R00936, EC 1.5.1.3). Catalysed by dihydrofolate reductase: CUC49_00245. Alternatively: Tetrahydrofolate + NADP+ <=> Dihydrofolate + NADPH + H+ (R00939, EC 1.5.1.3). Catalysed by dihydrofolate reductase: CUC49_00245.

Siroheme biosynthesis, glutamyl-tRNA => siroheme (module M00846, complete in this genome)
(1) L-Glutamyl-tRNA(Glu) => (S)-4-Amino-5-oxopentanoate. Reaction R04109 (CUC49_09185), as in step 2 of module M00121.
(2) (S)-4-Amino-5-oxopentanoate => 5-Aminolevulinate. Reaction R02272 (hemL), as in step 3 of module M00121.
(3) 5-Aminolevulinate => Porphobilinogen. Reaction R00036 (CUC49_01570), as in step 4 of module M00121.
(4) Porphobilinogen => Hydroxymethylbilane. Reaction R00084 (CUC49_19625), as in step 5 of module M00121.
(5) Hydroxymethylbilane => Uroporphyrinogen III. Reaction R03165 (CUC49_19620), as in step 6 of module M00121.
(6) Uroporphyrinogen III => Precorrin 2. 2 S-Adenosyl-L-methionine + Uroporphyrinogen III <=> 2 S-Adenosyl-L-homocysteine + Precorrin 2 (R03194, EC 2.1.1.107). Catalysed by uroporphyrin-III C-methyltransferase / precorrin-2 dehydrogenase / sirohydrochlorin ferrochelatase: cobA (CUC49_17450); uroporphyrin-III C-methyltransferase: cobA (CUC49_03360); uroporphyrin-III C-methyltransferase: CUC49_19615.
(7) Precorrin 2 => Sirohydrochlorin. Precorrin 2 + NAD+ <=> Sirohydrochlorin + NADH + H+ (R03947, EC 1.3.1.76). Catalysed by uroporphyrin-III C-methyltransferase / precorrin-2 dehydrogenase / sirohydrochlorin ferrochelatase: cobA.
(8) Sirohydrochlorin => Siroheme. Siroheme + 2 H+ <=> Fe2+ + Sirohydrochlorin (R02864, EC 4.99.1.4). Catalysed by uroporphyrin-III C-methyltransferase / precorrin-2 dehydrogenase / sirohydrochlorin ferrochelatase: cobA.

Ubiquinone biosynthesis, O2-independent, prokaryotes, chorismate (+ polyprenyl-PP) => ubiquinol (module M00989, complete in this genome)
(1) Chorismate <=> 4-Hydroxybenzoate. Reaction R01302 (CUC49_20920), as in step 1 of module M00117.
(2) 4-Hydroxybenzoate + all-trans-Polyprenyl diphosphate => 4-Hydroxy-3-polyprenylbenzoate. Reaction R05000 (ubiA), as in step 2 of module M00117.
(3) 4-Hydroxy-3-polyprenylbenzoate => 2-Polyprenylphenol. Reaction R04985 (CUC49_19785, CUC49_12050, CUC49_14165), as in step 3 of module M00117.
(4) 2-Polyprenylphenol => 2-Polyprenyl-6-hydroxyphenol. 2-Polyprenylphenol + Prephenate + Acceptor <=> 2-Polyprenyl-6-hydroxyphenol + Phenylpyruvate + CO2 + Reduced acceptor (R13439, EC 1.97.1.15). Catalysed by 2-(all-trans-polyprenyl)phenol 6-hydroxylase (prephenate) UbiU: CUC49_16360; 2-(all-trans-polyprenyl)phenol 6-hydroxylase (prephenate) UbiV: CUC49_16365.
(5) 2-Polyprenyl-6-hydroxyphenol => 2-Polyprenyl-6-methoxyphenol. Reaction R08769 (CUC49_11710), as in step 5 of module M00117.
(6) 2-Polyprenyl-6-methoxyphenol => 2-Methoxy-6-all-trans-polyprenyl-1,4-benzoquinol. 2-Polyprenyl-6-methoxyphenol + Prephenate + Acceptor <=> 2-Methoxy-6-all-trans-polyprenyl-1,4-benzoquinol + Phenylpyruvate + CO2 + Reduced acceptor (R13440, EC 1.97.1.15). Catalysed by 2-(all-trans-polyprenyl)phenol 6-hydroxylase (prephenate) UbiU: CUC49_16360; 2-(all-trans-polyprenyl)phenol 6-hydroxylase (prephenate) UbiV: CUC49_16365.
(7) 2-Methoxy-6-all-trans-polyprenyl-1,4-benzoquinol => 5-Methoxy-2-methyl-3-(all-trans-polyprenyl)benzene-1,4-diol. Reaction R09737 (CUC49_19745), as in step 7 of module M00117.
(8) 5-Methoxy-2-methyl-3-(all-trans-polyprenyl)benzene-1,4-diol => 3-Demethylubiquinol. 5-Methoxy-2-methyl-3-(all-trans-polyprenyl)benzene-1,4-diol + Prephenate + Acceptor <=> 3-Demethylubiquinol + Phenylpyruvate + CO2 + Reduced acceptor (R13441, EC 1.97.1.15). Catalysed by 2-(all-trans-polyprenyl)phenol 6-hydroxylase (prephenate) UbiU: CUC49_16360; 2-(all-trans-polyprenyl)phenol 6-hydroxylase (prephenate) UbiV: CUC49_16365.
(9) 3-Demethylubiquinol => Ubiquinol. Reaction R12657 (CUC49_11710), as in step 9 of module M00117.

Pyridoxal phosphate biosynthesis, erythrose-4P => pyridoxal-P (module M00124, complete in this genome)
(1) D-Erythrose 4-phosphate <=> 4-Phospho-D-erythronate. D-Erythrose 4-phosphate + NAD+ + H2O <=> 4-Phospho-D-erythronate + NADH + H+ (R01825, EC 1.2.1.72). Catalysed by D-erythrose 4-phosphate dehydrogenase: CUC49_15030.
(2) 4-Phospho-D-erythronate <=> 2-Oxo-3-hydroxy-4-phosphobutanoate. 4-Phospho-D-erythronate + NAD+ <=> 2-Oxo-3-hydroxy-4-phosphobutanoate + NADH + H+ (R04210, EC 1.1.1.290). Catalysed by erythronate-4-phosphate dehydrogenase: CUC49_12100.
(3) 2-Oxo-3-hydroxy-4-phosphobutanoate <=> O-Phospho-4-hydroxy-L-threonine. O-Phospho-4-hydroxy-L-threonine + 2-Oxoglutarate <=> 2-Oxo-3-hydroxy-4-phosphobutanoate + L-Glutamate (R05085, EC 2.6.1.52). Catalysed by phosphoserine aminotransferase: CUC49_04255.
(4) O-Phospho-4-hydroxy-L-threonine => 2-Amino-3-oxo-4-phosphonooxybutyrate. O-Phospho-4-hydroxy-L-threonine + NAD+ <=> 2-Amino-3-oxo-4-phosphonooxybutyrate + NADH + H+ (R05681, EC 1.1.1.262). Catalysed by 4-hydroxythreonine-4-phosphate dehydrogenase: pdxA (CUC49_00265).
(5) 2-Amino-3-oxo-4-phosphonooxybutyrate => 3-Amino-2-oxopropyl phosphate. 2-Amino-3-oxo-4-phosphonooxybutyrate <=> 3-Amino-2-oxopropyl phosphate + CO2 (R07406, EC 1.1.1.262). Catalysed by 4-hydroxythreonine-4-phosphate dehydrogenase: pdxA.
(6) 3-Amino-2-oxopropyl phosphate => Pyridoxine phosphate. 3-Amino-2-oxopropyl phosphate + 1-Deoxy-D-xylulose 5-phosphate <=> Pyridoxine phosphate + Orthophosphate + 2 H2O (R05838, EC 2.6.99.2). Catalysed by pyridoxine 5-phosphate synthase: CUC49_13240.
(7) Pyridoxine phosphate => Pyridoxal phosphate. Pyridoxine phosphate + Oxygen <=> Hydrogen peroxide + Pyridoxal phosphate (R00278, EC 1.4.3.5). Catalysed by pyridoxamine 5'-phosphate oxidase: pdxH (CUC49_07275).

De novo pyrimidine biosynthesis, glutamine (+ PRPP) => UMP (module M00051, complete in this genome)
(1) L-Glutamine => Carbamoyl phosphate. 2 ATP + L-Glutamine + HCO3- + H2O <=> 2 ADP + Orthophosphate + L-Glutamate + Carbamoyl phosphate (R00575, EC 6.3.5.5). Catalysed by carbamoyl-phosphate synthase large subunit: carB (CUC49_00160); carbamoyl-phosphate synthase small subunit: CUC49_00155.
(2) Carbamoyl phosphate => N-Carbamoyl-L-aspartate. Carbamoyl phosphate + L-Aspartate <=> Orthophosphate + N-Carbamoyl-L-aspartate (R01397, EC 2.1.3.2). Catalysed by aspartate carbamoyltransferase catalytic subunit: CUC49_22140; aspartate carbamoyltransferase regulatory subunit: CUC49_22135.
(3) N-Carbamoyl-L-aspartate => (S)-Dihydroorotate. (S)-Dihydroorotate + H2O <=> N-Carbamoyl-L-aspartate (R01993, EC 3.5.2.3). Catalysed by dihydroorotase: CUC49_10870, CUC49_22055.
(4) (S)-Dihydroorotate => Orotate. (S)-Dihydroorotate + Quinone <=> Orotate + Hydroquinone (R01868, EC 1.3.5.2). Catalysed by dihydroorotate dehydrogenase: CUC49_04430.
(5) Orotate + 5-Phospho-alpha-D-ribose 1-diphosphate => Orotidine 5'-phosphate. Orotidine 5'-phosphate + Diphosphate <=> Orotate + 5-Phospho-alpha-D-ribose 1-diphosphate (R01870, EC 2.4.2.10). Catalysed by orotate phosphoribosyltransferase: CUC49_18760.
